Reactions with no subsystem in an organism or community that the file does not name
Subsystem of Result_Y_pestis_iPC815 (ankueken/SCC), a genome-scale metabolic model of an organism or community that the file does not name. It holds 52 reactions and 12 genes.

reaction | equation | compartment | EC | gene rule | PMID
EAR181x: enoyl-[acyl-carrier-protein] reductase (NADH) (n-C18:1) | trans-3-cis-11-vacceoyl-[acyl-carrier protein] + NADH + H+ → NAD+ + cis-octadec-11-enoyl-[acyl-carrier protein] (n-C18:1) | cytosol | 1.3.1.9 | - | -
EAR181y: enoyl-[acyl-carrier-protein] reductase (NADPH) (n-C18:1) | NADPH + trans-3-cis-11-vacceoyl-[acyl-carrier protein] + H+ → NADP+ + cis-octadec-11-enoyl-[acyl-carrier protein] (n-C18:1) | cytosol | 1.3.1.10 | - | -
EAR141x: enoyl-[acyl-carrier-protein] reductase (NADH) (n-C14:1) | trans-3-cis-7-myristoleoyl-[acyl-carrier protein] + NADH + H+ → cis-tetradec-7-enoyl-[acyl-carrier protein] (n-C14:1) + NAD+ | cytosol | 1.3.1.9 | - | -
EAR141y: enoyl-[acyl-carrier-protein] reductase (NADPH) (n-C14:1) | trans-3-cis-7-myristoleoyl-[acyl-carrier protein] + NADPH + H+ → cis-tetradec-7-enoyl-[acyl-carrier protein] (n-C14:1) + NADP+ | cytosol | 1.3.1.10 | - | -
EAR80x: enoyl-[acyl-carrier-protein] reductase (NADH) (n-C8:0) | trans-Oct-2-enoyl-[acyl-carrier protein] + NADH + H+ → Octanoyl-ACP (n-C8:0ACP) + NAD+ | cytosol | 2.3.1.- | - | -
MTRK: 5-methylthioribose kinase | ATP + 5-Methylthio-D-ribose → 5-Methylthio-5-deoxy-D-ribose 1-phosphate + ADP + H+ | cytosol | 2.7.1.100 | - | -
MTRI: methylthioribose-1-phosphate isomerase | 5-Methylthio-5-deoxy-D-ribose 1-phosphate ⇌ 5-Methylthio-5-deoxy-D-ribulose 1-phosphate | cytosol | 5.3.1.23 | - | -
MDRPD: methylthioribulose-1-phosphate dehydratase | 5-Methylthio-5-deoxy-D-ribulose 1-phosphate → 2,3-diketo-5-methylthio-1-phosphopentane + H2O | cytosol | 4.2.1.109 | - | -
23DK5MPPISO: 2;3-diketo-5-methylthiopentyl-1-phosphate enolase | 2,3-diketo-5-methylthio-1-phosphopentane ⇌ 2-Hydroxy-3-keto-5-methylthiopentenyl-1-phosphate | cytosol | 3.1.3.77, 5.3.2.5 | - | -
2OH3K5MPPISO: 2-hydroxy-3-keto-5-methylthiopentenyl-1-phosphate phosphatase | 2-Hydroxy-3-keto-5-methylthiopentenyl-1-phosphate + H2O ⇌ Phosphate + 1,2-Dihydroxy-5-(methylthio)pent-1-en-3-one | cytosol | 3.1.3.77, 3.1.3.87 | - | -
ARD: 1;2-dihydroxy-3-keto-5-methylthiopentene dioxygenase | 1,2-Dihydroxy-5-(methylthio)pent-1-en-3-one + O2 → Formate + 2-keto-4-methylthiobutyrate + 2 H+ | cytosol | 1.13.11.54 | - | -
UNK3: aromatic amino acid aminotransferase | 2-keto-4-methylthiobutyrate + L-Glutamate → L-Methionine + 2-Oxoglutarate | cytosol | 2.6.1.5, 2.6.1.57 | YPO0322 | -
biomass_37C: 37C biomass | 0.14 L-Methionine [cytosol] + 0.0011 Phosphatidylglycerol (dihexadec-9-enoyl; n-C16:1) [periplasm] + 0.26 L-Asparagine [cytosol] + 0.00088 Phosphatidylglycerol (ditetradecanoyl; n-C14:0) [periplasm] + 0.203 GTP [cytosol] + 0.00081 cardiolipin (tetraoctadec-11-enoyl; n-C18:1) [periplasm] + 0.91 Glycine [cytosol] + 0.00086 cardiolipin (tetratetradecanoyl; n-C14:0) [periplasm] + 0.25 L-Lysine [cytosol] + 0.007 Spermidine [cytosol] + 0.39 L-Isoleucine [cytosol] + 0.0247 dTTP [cytosol] + 0.32 L-Aspartate [cytosol] + 0.38 L-Threonine [cytosol] + 0.154 Glycogen C6H10O5 [cytosol] + 5e-05 Acetyl-CoA [cytosol] + 0.136 UTP [cytosol] + 0.0054 phosphatidylethanolamine (dioctadec-11-enoyl; n-C18:1) [periplasm] + 0.053 L-Tryptophan [cytosol] + 0.0254 dGTP [cytosol] + 0.003 UDPglucose [cytosol] + 0.0011 cardiolipin (tetrahexadec-9-enoyl; n-C16:1) [periplasm] + 0.0025 Phosphatidylglycerol (dihexadecanoyl; n-C16:0) [periplasm] + 0.001 AMP [cytosol] + 0.004 LPS with tetraacyl lipidA [cytosol] + 0.00013 NADP+ [cytosol] + 45.7318 ATP [cytosol] + 6e-06 CoA [cytosol] + 0.0004 NADPH [cytosol] + 0.5 L-Valine [cytosol] + 0.69 L-Leucine [cytosol] + 0.19 L-Phenylalanine [cytosol] + 0.0254 dCTP [cytosol] + 0.12 L-Histidine [cytosol] + 0.00215 NAD+ [cytosol] + 3e-06 Succinyl-CoA [cytosol] + 0.0025 cardiolipin (tetrahexadecanoyl; n-C16:0) [periplasm] + 0.073 L-Cysteine [cytosol] + 1e-05 FAD [cytosol] + 0.0058 phosphatidylethanolamine (ditetradecanoyl; n-C14:0) [periplasm] + 0.13 L-Tyrosine [cytosol] + 5e-05 NADH [cytosol] + 0.017 phosphatidylethanolamine (dihexadecanoyl; n-C16:0) [periplasm] + 0.00082 Phosphatidylglycerol (dioctadec-11-enoyl; n-C18:1) [periplasm] + 0.05 5-Methyltetrahydrofolate [cytosol] + 0.931 L-Alanine [cytosol] + 0.126 CTP [cytosol] + 0.52 L-Serine [cytosol] + 0.32 L-Proline [cytosol] + 0.0247 dATP [cytosol] + 0.31 L-Glutamate [cytosol] + 0.25 L-arginine [cytosol] + 0.27 L-Glutamine [cytosol] + 0.0073 phosphatidylethanolamine (dihexadec-9enoyl; n-C16:1) [periplasm] + 0.035 Putrescine [cytosol] + 45.5608 H2O [cytosol] → 45.5628 Phosphate [cytosol] + 0.7302 Diphosphate [cytosol] + 45.5608 ADP [cytosol] + 45.5603 H+ [cytosol] | several | - | - | -
biomass_25C: 25C biomass | 0.14 L-Methionine [cytosol] + 0.002 Phosphatidylglycerol (dihexadec-9-enoyl; n-C16:1) [periplasm] + 0.26 L-Asparagine [cytosol] + 0.0008 Phosphatidylglycerol (ditetradecanoyl; n-C14:0) [periplasm] + 0.203 GTP [cytosol] + 0.002 cardiolipin (tetraoctadec-11-enoyl; n-C18:1) [periplasm] + 0.91 Glycine [cytosol] + 0.0011 cardiolipin (tetratetradecanoyl; n-C14:0) [periplasm] + 0.25 L-Lysine [cytosol] + 0.007 Spermidine [cytosol] + 0.39 L-Isoleucine [cytosol] + 0.0247 dTTP [cytosol] + 0.32 L-Aspartate [cytosol] + 0.38 L-Threonine [cytosol] + 0.154 Glycogen C6H10O5 [cytosol] + 5e-05 Acetyl-CoA [cytosol] + 0.136 UTP [cytosol] + 0.011 phosphatidylethanolamine (dioctadec-11-enoyl; n-C18:1) [periplasm] + 0.053 L-Tryptophan [cytosol] + 0.0254 dGTP [cytosol] + 0.003 UDPglucose [cytosol] + 0.0028 cardiolipin (tetrahexadec-9-enoyl; n-C16:1) [periplasm] + 0.0014 Phosphatidylglycerol (dihexadecanoyl; n-C16:0) [periplasm] + 0.001 AMP [cytosol] + 0.002 LPS with tetraacyl lipidA [cytosol] + 0.00013 NADP+ [cytosol] + 45.7318 ATP [cytosol] + 6e-06 CoA [cytosol] + 0.0004 NADPH [cytosol] + 0.001 LPS with hexaacyl lipidA [cytosol] + 0.5 L-Valine [cytosol] + 0.69 L-Leucine [cytosol] + 0.19 L-Phenylalanine [cytosol] + 0.001 LPS with pentaacyl lipidA [cytosol] + 0.0254 dCTP [cytosol] + 0.12 L-Histidine [cytosol] + 0.00215 NAD+ [cytosol] + 3e-06 Succinyl-CoA [cytosol] + 0.002 cardiolipin (tetrahexadecanoyl; n-C16:0) [periplasm] + 0.073 L-Cysteine [cytosol] + 1e-05 FAD [cytosol] + 0.0064 phosphatidylethanolamine (ditetradecanoyl; n-C14:0) [periplasm] + 0.13 L-Tyrosine [cytosol] + 5e-05 NADH [cytosol] + 0.011 phosphatidylethanolamine (dihexadecanoyl; n-C16:0) [periplasm] + 0.0014 Phosphatidylglycerol (dioctadec-11-enoyl; n-C18:1) [periplasm] + 0.05 5-Methyltetrahydrofolate [cytosol] + 0.931 L-Alanine [cytosol] + 0.126 CTP [cytosol] + 0.52 L-Serine [cytosol] + 0.32 L-Proline [cytosol] + 0.0247 dATP [cytosol] + 0.31 L-Glutamate [cytosol] + 0.25 L-arginine [cytosol] + 0.27 L-Glutamine [cytosol] + 0.016 phosphatidylethanolamine (dihexadec-9enoyl; n-C16:1) [periplasm] + 0.035 Putrescine [cytosol] + 45.5608 H2O [cytosol] → 45.5628 Phosphate [cytosol] + 0.7302 Diphosphate [cytosol] + 45.5608 ADP [cytosol] + 45.5603 H+ [cytosol] | several | - | - | -
ENOPH: enolase-phosphatase E1 | 2,3-diketo-5-methylthio-1-phosphopentane + H2O → Phosphate + 1,2-Dihydroxy-5-(methylthio)pent-1-en-3-one | cytosol | 3.1.3.77 | - | -
EAR140y: enoyl-[acyl-carrier-protein] reductase (NADPH) (n-C14:0) | NADPH + trans-Tetradec-2-enoyl-[acyl-carrier protein] + H+ → Myristoyl-ACP (n-C14:0ACP) + NADP+ | cytosol | 2.3.1.86 | - | -
EAR140x: enoyl-[acyl-carrier-protein] reductase (NADH) (n-C14:0) | NADH + trans-Tetradec-2-enoyl-[acyl-carrier protein] + H+ → Myristoyl-ACP (n-C14:0ACP) + NAD+ | cytosol | 2.3.1.- | - | -
EAR80y: enoyl-[acyl-carrier-protein] reductase (NADPH) (n-C8:0) | NADPH + trans-Oct-2-enoyl-[acyl-carrier protein] + H+ → Octanoyl-ACP (n-C8:0ACP) + NADP+ | cytosol | 2.3.1.86 | - | -
NADS1: Nicotinate-mononucleotide adenylyltransferase | Ammonium + ATP + Deamino-NAD+ → Diphosphate + AMP + NAD+ + H+ | cytosol | 6.3.1.5, 6.3.5.1 | YPO2912 | -
NADS2: Nicotinate-mononucleotide adenylyltransferase | ATP + Deamino-NAD+ + L-Glutamine + H2O → Diphosphate + AMP + NAD+ + L-Glutamate + H+ | cytosol | 6.3.5.1 | YPO2912 | -
EAR40y: enoyl-[acyl-carrier-protein] reductase (NADPH) (n-C4:0) | But-2-enoyl-[acyl-carrier protein] + NADPH + H+ → NADP+ + Butyryl-ACP (n-C4:0ACP) | cytosol | 2.3.1.86 | - | -
EAR40x: enoyl-[acyl-carrier-protein] reductase (NADH) (n-C4:0) | But-2-enoyl-[acyl-carrier protein] + NADH + H+ → NAD+ + Butyryl-ACP (n-C4:0ACP) | cytosol | 2.3.1.- | - | -
UREAtex: urea transporter | Urea [extracellular space] ⇌ Urea [periplasm] | several | - | YPO2672 | -
UREAtpp: urea transporter | Urea [periplasm] ⇌ Urea [cytosol] | several | - | YPO2672 | -
ORNCD: ornithine cyclodeaminase | Ornithine ⇌ Ammonium + L-Proline | cytosol | 4.3.1.12 | YPO4090 | -
EAR180x: enoyl-[acyl-carrier-protein] reductase (NADH) (n-C18:0) | trans-octadec-2-enoyl-[acyl-carrier protein] + NADH + H+ → NAD+ + Octadecanoyl-ACP (n-C18:0ACP) | cytosol | 1.3.1.9 | - | -
EAR180y: enoyl-[acyl-carrier-protein] reductase (NADPH) (n-C18:0) | NADPH + trans-octadec-2-enoyl-[acyl-carrier protein] + H+ → NADP+ + Octadecanoyl-ACP (n-C18:0ACP) | cytosol | 1.3.1.10 | - | -
EAR100x: enoyl-[acyl-carrier-protein] reductase (NADH) (n-C10:0) | NADH + trans-Dec-2-enoyl-[acyl-carrier protein] + H+ → Decanoyl-ACP (n-C10:0ACP) + NAD+ | cytosol | 2.3.1.- | - | -
EAR100y: enoyl-[acyl-carrier-protein] reductase (NADPH) (n-C10:0) | NADPH + trans-Dec-2-enoyl-[acyl-carrier protein] + H+ → Decanoyl-ACP (n-C10:0ACP) + NADP+ | cytosol | 2.3.1.86 | - | -
GALUi: glucose-1-phosphate uridylyltransferase | UTP + D-Glucose 1-phosphate + H+ → UDPglucose + Diphosphate | cytosol | 2.7.7.64, 2.7.7.9 | YPO1539 and YPO1540 | -
EAR60x: enoyl-[acyl-carrier-protein] reductase (NADH) (n-C6:0) | trans-Hex-2-enoyl-[acyl-carrier protein] + NADH + H+ → Hexanoyl-ACP (n-C6:0ACP) + NAD+ | cytosol | 2.3.1.- | - | -
EAR60y: enoyl-[acyl-carrier-protein] reductase (NADPH) (n-C6:0) | trans-Hex-2-enoyl-[acyl-carrier protein] + NADPH + H+ → Hexanoyl-ACP (n-C6:0ACP) + NADP+ | cytosol | 2.3.1.86 | - | -
DGUNC: diguanylate cyclase | 2 GTP → 2 Diphosphate + cyclic diguanosine monophosphate | cytosol | - | (YPO0425 or YPO0410) or YPO0411 | -
CDGUNPD: 3,5-cyclic-nucleotide phosphodiesterase | cyclic diguanosine monophosphate + H2O → 5-Phosphoguanylyl(3->5)guanosine + H+ | cytosol | - | YPO3996 | -
EAR160x: enoyl-[acyl-carrier-protein] reductase (NADH) (n-C16:0) | trans-Hexadec-2-enoyl-[acyl-carrier protein] + NADH + H+ → NAD+ + Palmitoyl-ACP (n-C16:0ACP) | cytosol | 1.3.1.9 | - | -
EAR160y: enoyl-[acyl-carrier-protein] reductase (NADPH) (n-C16:0) | trans-Hexadec-2-enoyl-[acyl-carrier protein] + NADPH + H+ → NADP+ + Palmitoyl-ACP (n-C16:0ACP) | cytosol | 1.3.1.10 | - | -
EAR161y: enoyl-[acyl-carrier-protein] reductase (NADPH) (n-C16:1) | NADPH + trans-3-cis-9-palmitoleoyl-[acyl-carrier protein] + H+ → NADP+ + cis-hexadec-9-enoyl-[acyl-carrier protein] (n-C16:1) | cytosol | 1.3.1.10 | - | -
EAR161x: enoyl-[acyl-carrier-protein] reductase (NADH) (n-C16:1) | trans-3-cis-9-palmitoleoyl-[acyl-carrier protein] + NADH + H+ → NAD+ + cis-hexadec-9-enoyl-[acyl-carrier protein] (n-C16:1) | cytosol | 1.3.1.9 | - | -
GLYCTO3: Glycolate oxidase | Menaquinone 8 + Glycolate → Menaquinol 8 + Glyoxylate | cytosol | - | - | -
GLYCTO4: Glycolate oxidase | 2-Demethylmenaquinone 8 + Glycolate → 2-Demethylmenaquinol 8 + Glyoxylate | cytosol | - | - | -
GLYCTO2: Glycolate oxidase | Ubiquinone-8 + Glycolate → Ubiquinol-8 + Glyoxylate | cytosol | - | - | -
DASYN120: CDP-diglyceride synthase | 1;2-didodecanoyl-sn-glycerol 3-phosphate + CTP + H+ → Diphosphate + CDP-1;2-didodecanoylglycerol | cytosol | 2.7.7.41 | YPO1050 or YPO2816 | -
DASYN140: CDP-diglyceride synthase | CTP + 1;2-ditetradecanoyl-sn-glycerol 3-phosphate + H+ → CDP-1;2-ditetradecanoylglycerol + Diphosphate | cytosol | 2.7.7.41 | YPO1050 or YPO2816 | -
DASYN141: CDP-diglyceride synthase | 1;2-ditetradec-7-enoyl-sn-glycerol 3-phosphate + CTP + H+ → CDP-1;2-ditetradec-7-enoylglycerol + Diphosphate | cytosol | 2.7.7.41 | YPO1050 or YPO2816 | -
EAR121y: enoyl-[acyl-carrier-protein] reductase (NADPH) (n-C12:1) | trans-3-cis-5-dodecenoyl-[acyl-carrier protein] + NADPH + H+ → cis-dodec-5-enoyl-[acyl-carrier protein] (n-C12:1) + NADP+ | cytosol | 1.3.1.10 | - | -
EAR121x: enoyl-[acyl-carrier-protein] reductase (NADH) (n-C12:1) | trans-3-cis-5-dodecenoyl-[acyl-carrier protein] + NADH + H+ → cis-dodec-5-enoyl-[acyl-carrier protein] (n-C12:1) + NAD+ | cytosol | 1.3.1.9 | - | -
DASYN160: CDP-diglyceride synthase | 1;2-dihexadecanoyl-sn-glycerol 3-phosphate + CTP + H+ → CDP-1;2-dihexadecanoylglycerol + Diphosphate | cytosol | 2.7.7.41 | YPO1050 or YPO2816 | -
DASYN161: CDP-diglyceride synthase | 1;2-dihexadec-9-enoyl-sn-glycerol 3-phosphate + CTP + H+ → Diphosphate + CDP-1;2-dihexadec-9-enoylglycerol | cytosol | 2.7.7.41 | YPO1050 or YPO2816 | -
EAR120y: enoyl-[acyl-carrier-protein] reductase (NADPH) (n-C12:0) | trans-Dodec-2-enoyl-[acyl-carrier protein] + NADPH + H+ → NADP+ + Dodecanoyl-ACP (n-C12:0ACP) | cytosol | 2.3.1.86 | - | -
EAR120x: enoyl-[acyl-carrier-protein] reductase (NADH) (n-C12:0) | trans-Dodec-2-enoyl-[acyl-carrier protein] + NADH + H+ → NAD+ + Dodecanoyl-ACP (n-C12:0ACP) | cytosol | 2.3.1.- | - | -
DASYN180: CDP-diglyceride synthase | 1;2-dioctadecanoyl-sn-glycerol 3-phosphate + CTP + H+ → Diphosphate + CDP-1;2-dioctadecanoylglycerol | cytosol | 2.7.7.41 | YPO1050 or YPO2816 | -
DASYN181: CDP-diglyceride synthase | 1;2-dioctadec-11-enoyl-sn-glycerol 3-phosphate + CTP + H+ → CDP-1;2-dioctadec-11-enoylglycerol + Diphosphate | cytosol | 2.7.7.41 | YPO1050 or YPO2816 | -

Genes: YPO2912, YPO2672, YPO0322, YPO4090, YPO3996, YPO1539, YPO1540, YPO0425, YPO0410, YPO0411, YPO1050, YPO2816